Path2Models BMID000000140575: Biosynthesis of ansamycins
Organism: Cryptobacterium curtum (strain ATCC 700683 / DSM 15641 / 12-3)
1 reaction and 2 genes.
The model assigns no subsystems; reactions are grouped by the KEGG pathway of their KEGG reaction, so a group may be only a fragment of its pathway. Arrows are two-way because the pipeline did not curate directions.

- sedoheptulose 7-phosphate(2-) + 1-deoxy-1-imino-D-erythrose 4-phosphate <=> 3-amino-3-deoxy-D-fructose 6-phosphate + D-ribose 5-phosphate in the intracellular. sedoheptulose-7-phosphate:D-glyceraldehyde-3-phosphate glycolaldehydetransferase (EC 2.2.1.-, 2.2.1.1), encoded by Ccur_05480 or Ccur_05490. KEGG R06590.